One subsystem of Path2Models BMID000000140277, a genome-scale metabolic model of Streptomyces violaceusniger Tu 4113: 14 reactions and 31 genes.
The model assigns no subsystems; reactions are grouped by the KEGG pathway of their KEGG reaction, so a group may be only a fragment of its pathway. Arrows are two-way because the pipeline did not curate directions.

- glycerone phosphate ⇌ D-glyceraldehyde 3-phosphate in the intracellular. D-glyceraldehyde-3-phosphate aldose-ketose-isomerase (EC 5.3.1.1), encoded by Strvi_7032 or MetaCyc_GHK6_6833_MONOMER. KEGG R01015.
- beta-D-glucose 6-phosphate(2-) ⇌ 1D-myo-inositol 3-phosphate(2-) in the intracellular. 1D-myo-inositol-3-phosphate lyase (isomerizing) (EC 5.5.1.4), encoded by Strvi_2630 or Strvi_9215 or MetaCyc_GHK6_2416_MONOMER or MetaCyc_GHK6_9046_MONOMER. KEGG R07324.
- H2O + 1D-myo-inositol 3-phosphate(2-) ⇌ myo-inositol + phosphate in the intracellular. 1D-myo-Inositol 3-phosphate phosphohydrolase (EC 3.1.3.25), encoded by Strvi_2173 or Strvi_4869 or Strvi_5496 or Strvi_6508 or MetaCyc_GHK6_216_MONOMER or MetaCyc_GHK6_1959_MONOMER or MetaCyc_GHK6_2269_MONOMER or MetaCyc_GHK6_2433_MONOMER or MetaCyc_GHK6_4662_MONOMER or MetaCyc_GHK6_5289_MONOMER or MetaCyc_GHK6_6304_MONOMER. KEGG R01187.
- H(+) + NADH(2-) + 2,4,6/3,5-pentahydroxycyclohexanone ⇌ myo-inositol + NAD(+) in the intracellular. myo-Inositol:NAD+ 2-oxidoreductase (EC 1.1.1.18), encoded by Strvi_4189 or Strvi_4975 or Strvi_5316 or Strvi_8023. KEGG R01183.
- H2O + 1D-myo-inositol 4-phosphate(2-) ⇌ myo-inositol + phosphate in the intracellular. 1D-myo-Inositol 4-phosphate phosphohydrolase (EC 3.1.3.25), encoded by Strvi_2173 or Strvi_4869 or Strvi_5496 or Strvi_6508. KEGG R01186.
- H2O + 1D-myo-inositol 1-phosphate(2-) ⇌ myo-inositol + phosphate in the intracellular. 1D-myo-Inositol 1-phosphate phosphohydrolase (EC 3.1.3.25), encoded by Strvi_2173 or Strvi_4869 or Strvi_5496 or Strvi_6508 or MetaCyc_GHK6_216_MONOMER or MetaCyc_GHK6_1959_MONOMER or MetaCyc_GHK6_2269_MONOMER or MetaCyc_GHK6_2433_MONOMER or MetaCyc_GHK6_4662_MONOMER or MetaCyc_GHK6_5289_MONOMER or MetaCyc_GHK6_6304_MONOMER. KEGG R01185.
- CoA + 3-oxopropanoate + NAD(+) ⇌ NADH(2-) + CO(2) + acetyl-CoA(4-) in the intracellular. 3-Oxopropanoate:NAD+ oxidoreductase (decarboxylating, CoA-acetylating) (EC 1.2.1.-, 1.2.1.18, 1.2.1.27), encoded by Strvi_8014 or MetaCyc_GHK6_7825_MONOMER. KEGG R00705.
- CO(2) + acetyl-CoA(4-) + NADPH ⇌ CoA + 3-oxopropanoate + NADP(+) in the intracellular. 3-Oxopropanoate:NADP+ oxidoreductase (decarboxylating, CoA-acetylating) (EC 1.2.1.-, 1.2.1.18), encoded by Strvi_8014. KEGG R00706.
- H(+) + NADH(2-) + 2D-2,3,5/4,6-pentahydroxycyclohexanone ⇌ 1D-chiro-inositol + NAD(+) in the intracellular. D-chiro-inositol:NAD+ oxidoreductase (EC 1.1.1.18, 1.1.1.n6), encoded by Strvi_4189 or Strvi_4975 or Strvi_5316 or Strvi_8023. KEGG R09951.
- H2O + a 1-phosphatidyl-1D-myo-inositol ⇌ 1,2-diacyl-sn-glycerol + 1D-myo-inositol 1-phosphate(2-) in the intracellular. 1-Phosphatidyl-D-myo-inositol inositolphosphohydrolase (EC 3.1.4.3, 4.6.1.13), encoded by Strvi_5029 or Strvi_8166 or Strvi_2398. KEGG R03332.
- H(+) + 3D-3,5/4-trihydroxycyclohexane-1,2-dione + H2O ⇌ 2,4,6/3,5-pentahydroxycyclohexanone in the intracellular. 2,4,6/3,5-Pentahydroxycyclohexanone hydro-lyase (EC 4.2.1.44), encoded by Strvi_4235 or Strvi_8022. KEGG R02782.
- H(+) + 3D-3,5/4-trihydroxycyclohexane-1,2-dione + H2O ⇌ H(+) + 5-deoxy-D-glucuronate in the intracellular. 3D-(3,5/4)-Trihydroxycyclohexane-1,2-dione acylhydrolase (decyclizing) (EC 3.7.1.-, 3.7.1.n2), encoded by Strvi_8015. KEGG R08603.
- 5-dehydro-2-deoxy-D-gluconate ⇌ 5-deoxy-D-glucuronate in the intracellular. 5-Deoxy-glucuranate isomerase (EC 5.3.1.-, 5.3.1.n1), encoded by Strvi_8016. KEGG R08503.
- H(+) + 6-phosphonato-5-dehydro-2-deoxy-D-gluconate(3-) + ADP ⇌ 5-dehydro-2-deoxy-D-gluconate + ATP in the intracellular. ATP:5-dehydro-2-deoxy-D-gluconate 6-phosphotransferase (EC 2.7.1.92), encoded by Strvi_8018. KEGG R05661.

Subsystem: Inositol phosphate metabolism